272633.4 (emmamglass/ProbioticsAndWomensHealth): Amino sugar and nucleotide sugar metabolism
Organism: Malacoplasma penetrans HF-2
4 reactions and 6 genes.
The model file names no subsystems; reactions are grouped by the subsystem or pathway that their identifiers have in BiGG, VMH, KEGG or MetaCyc, so a group may be only a fragment of its pathway.
Identifiers like mpe:MYPE5910 are KEGG genes, often of other species, which seem to stand in for this genome's matching genes.

1. Protein-N(pai)-phosphohistidine:sugar N(pai)-phosphotransferase (rxn15535_c), EC 2.7.1.69
   N-Acetyl-beta-D-glucosamine + Protein N-pros-phosphohistidine <=> N-Acetyl-D-glucosamine 6-phosphate + Protein histidine  (cytosol)
   Genes: mpe:MYPE5910

2. N-Acetyl-D-glucosamine-6-phosphate amidohydrolase (rxn01484_c), EC 3.5.1.25
   N-Acetyl-D-glucosamine 6-phosphate + H2O <=> Acetate + D-Glucosamine phosphate  (cytosol)
   Genes: mpe:MYPE1750

3. D-Glucosamine-6-Phosphate Aminohydrolase (Ketol Isomerizing) (rxn15061_c), EC 3.5.99.6
   H2O + D-Glucosamine phosphate <=> 6-O-phosphonato-beta-D-fructofuranose + NH3  (cytosol)
   Genes: mpe:MYPE3180 or cno:NT01CX_1482 or mpe:MYPE1760

4. N-Acetyl-D-glucosamine 6-phosphate 2-epimerase (rxn01506_c), EC 5.1.3.9
   N-Acetyl-D-glucosamine 6-phosphate <=> N-Acetylmannosamine 6-phosphate  (cytosol)
   Genes: mpe:MYPE1740

Genes: mpe:MYPE1750, mpe:MYPE3180, cno:NT01CX_1482, mpe:MYPE1760, mpe:MYPE5910, mpe:MYPE1740